One subsystem of AGORA 1.03 Clostridium bifermentans ATCC 19299, a genome-scale metabolic model of Clostridium bifermentans ATCC 19299: 15 reactions and 14 genes.

reaction | equation | compartment | EC | gene rule | PMID
2-oxoglutarate synthase (rev) | CO2 + Reduced ferredoxin + Succinyl-CoA <-> 2-Oxoglutarate + CoA + Oxidized ferredoxin + H+ | cytosol | - | (g.208271.CDS.672 or g.208271.CDS.2227) or (g.208271.CDS.962 or g.208271.CDS.2826) or (g.208271.CDS.2358 or g.208271.CDS.162) or (g.208271.CDS.913 or g.208271.CDS.2511) | -
pyruvate carboxylase | ATP + Bicarbonate + pyruvate -> ADP + H+ + Oxaloacetate + phosphate | cytosol | 6.4.1.1 | g.208271.CDS.1960 | -
citrate synthase | Acetyl-CoA + H2O + Oxaloacetate -> Citrate + CoA + H+ | cytosol | 2.3.3.1, 2.3.3.16, 2.3.3.3 | - | -
Aconitase | Citrate <-> Isocitrate | cytosol | 4.2.1.3 | - | -
Isocitrate Dehydrogenase (NADP) | Isocitrate + NADP+ -> 2-Oxoglutarate + CO2 + NADPH | cytosol | - | - | -
Malate Dehydrogenase | (S)-malate(2-) + NAD+ <-> H+ + NADH + Oxaloacetate | cytosol | 1.1.1.299, 1.1.1.37 | - | -
ITP oxaloacetate carboxy lyase adding ITP phosphoenolpyruvate forming, irreversible | ITP(3-) + Oxaloacetate -> CO2 + IDP(3-) + Phosphoenolpyruvate | cytosol | - | g.208271.CDS.2829 | -
phosphoenolpyruvate carboxykinase | ATP + Oxaloacetate <-> ADP + CO2 + Phosphoenolpyruvate | cytosol | - | g.208271.CDS.3221 | -
succinate dehyrdogenase | FADH2 + Ubiquinone-8 <-> FAD + Ubiquinol-8 | cytosol | - | - | -
fumarate reductase | Fumarate + Menaquinol 8 -> Menaquinone 8 + Succinate | cytosol | - | unknown genes and g.208271.CDS.2213 and unknown genes | -
succinate dehydrogenase | FAD + Succinate <-> FADH2 + Fumarate | cytosol | 1.3.5.1 | g.208271.CDS.2213 | -
fumarate reductase | 2-Demethylmenaquinol 8 + Fumarate -> 2-Demethylmenaquinone 8 + Succinate | cytosol | 1.3.99.1 | g.208271.CDS.2213 and unknown genes | -
succinate dehydrogenase (irreversible) | Ubiquinone-8 + Succinate -> Fumarate + Ubiquinol-8 | cytosol | - | unknown genes and g.208271.CDS.2213 and unknown genes | -
fumarate reductase | Fumarate + Ubiquinol-8 -> Ubiquinone-8 + Succinate | cytosol | - | - | -
Fumarase | Fumarate + H2O <-> (S)-malate(2-) | cytosol | 4.2.1.2 | g.208271.CDS.236 or g.208271.CDS.141 | -

Subsystem: Citric acid cycle